Beta-alanine metabolism in Salmonella enterica subsp enterica serovar Paratyphi B str SPB7
Subsystem of AGORA2 Salmonella enterica subsp enterica serovar Paratyphi B str SPB7, a genome-scale metabolic model of Salmonella enterica subsp enterica serovar Paratyphi B str SPB7, version 2.01. It holds 9 reactions and 18 genes.

1. 1, 3-Diaminopropane:Oxygen Oxidoreductase (Deaminating)
   trimethylenediaminium + H2O + O2 => beta-Aminopropion aldehyde + Hydrogen peroxide + Ammonium  (cytosol)
   Genes: WP_001094307.1

2. Beta-Aminopropion Aldehyde:NAD+ Oxidoreductase
   beta-Aminopropion aldehyde + H2O + NAD+ => beta-alanine + 2 H+ + NADH  (cytosol)
   Genes: WP_000153505.1 or WP_001075642.1 or WP_001097680.1 or SPAB_RS15860 or WP_000183988.1

3. beta-Alanyl-N(pai)-methyl-L-histidine hydrolase
   Anserine + H2O <=> 3-Methylhistidine + beta-alanine  (cytosol)
   Genes: WP_000444528.1

4. N-(D-1-carboxyethyl)-beta-alanine:NAD+ oxidoreductase(beta-alanine-forming)
   beta-Alanopine + H2O + NAD+ <=> beta-alanine + H+ + NADH + Pyruvate  (cytosol)
   Genes: WP_000624379.1 or SPAB_RS00435

5. N-Acetyl-beta-alanine amidohydrolase
   H2O + N-Acetyl-beta-alanine <=> Acetate + beta-alanine  (cytosol)
   Genes: WP_000271186.1 or SPAB_RS11645

6. Aminobutyraldehyde Dehydrogenase, EC 1.2.1.-, 1.2.1.19, 1.2.1.3
   4-Aminobutanal + H2O + NAD+ => 4-Aminobutanoate + 2 H+ + NADH  (cytosol)
   Genes: (WP_001075642.1 or WP_000153505.1 or SPAB_RS15860 or WP_000183988.1 or WP_001097680.1) or SPAB_RS06855 or (SPAB_RS17890 or WP_000799937.1 or WP_001289141.1)

7. 4-Aminobutyraldehyde:nad[c]+ oxidoreductase, EC 1.2.1.3
   4-Aminobutanal + H2O + NADP+ <=> 4-Aminobutanoate + 2 H+ + NADPH  (cytosol)
   Genes: WP_001075642.1 or WP_000153505.1 or SPAB_RS15860 or WP_000183988.1 or WP_001097680.1

8. Aspartate 1-Decarboxylase, EC 4.1.1.11, 4.1.1.15
   L-aspartate + H+ => beta-alanine + CO2  (cytosol)
   Genes: 272994.6.183.peg

9. beta-Alanyl-CoA cmmonia-lyase
   beta-Alanyl-CoA <=> H+ + Ammonium + acryloyl-CoA(4-)  (cytosol)
   Genes: SPAB_RS20785 or WP_001230054.1